Cardiolipin Biosynthesis CL(i-12:0/i-14:0/a-15:0/i-16:0)[rac] (SMP0390230)

Organism: Homo sapiens
Category: Metabolite Pathway / Metabolic

Summary
Cardiolipin (CL) is an important component of the inner mitochondrial membrane where it constitutes about 20% of the total lipid composition. It is essential for the optimal function of numerous enzymes that are involved in mitochondrial energy metabolism (Wikipedia). Cardiolipin biosynthesis occurs mainly in the mitochondria, but there also exists an alternative synthesis route for CDP-diacylglycerol that takes place in the endoplasmic reticulum. This second route may supplement this pathway. All membrane-localized enzymes are coloured dark green in the image. First, dihydroxyacetone phosphate (or glycerone phosphate) from glycolysis is used by the cytosolic enzyme glycerol-3-phosphate dehydrogenase [NAD(+)] to synthesize sn-glycerol 3-phosphate. Second, the mitochondrial outer membrane enzyme glycerol-3-phosphate acyltransferase esterifies an acyl-group to the sn-1 position of sn-glycerol 3-phosphate to form 1-acyl-sn-glycerol 3-phosphate (lysophosphatidic acid or LPA). Third, the enzyme 1-acyl-sn-glycerol-3-phosphate acyltransferase converts LPA into phosphatidic acid (PA or 1,2-diacyl-sn-glycerol 3-phosphate) by esterifying an acyl-group to the sn-2 position of the glycerol backbone. PA is then transferred to the inner mitochondrial membrane to continue cardiolipin synthesis. Fourth, magnesium-dependent phosphatidate cytidylyltransferase catalyzes the conversion of PA into CDP-diacylglycerol. Fifth, CDP-diacylglycerol--glycerol-3-phosphate 3-phosphatidyltransferase synthesizes phosphatidylglycerophosphate (PGP). Sixth, phosphatidylglycerophosphatase and protein-tyrosine phosphatase dephosphorylates PGP to form phosphatidylglycerol (PG). Last, cardiolipin synthase catalyzes the synthesis of cardiolipin by transferring a phosphatidyl group from a second CDP-diacylglycerol to PG. It requires a divalent metal cation cofactor.

Reactions among these elements
1. Dihydroxyacetone phosphate + NADH => Glycerol 3-phosphate + NAD; enzyme: Glycerol-3-phosphate dehydrogenase [NAD(+)], cytoplasmic (GPD1)
2. Isododecanoyl-CoA + Glycerol 3-phosphate => Coenzyme A + LysoPA(i-12:0/0:0); enzyme: Glycerol-3-phosphate acyltransferase (GPAM)
3. LysoPA(i-12:0/0:0) + Isotetradecanoyl-CoA => PA(i-12:0/i-14:0) + Coenzyme A; enzyme: 1-Acyl-sn-glycerol-3-phosphate acyltransferase epsilon (AGPAT5)
4. Cytidine triphosphate + PA(i-12:0/i-14:0) => Pyrophosphate + CDP-DG(i-12:0/i-14:0); enzyme: Phosphatidate cytidylyltransferase 2 (CDS2)
5. CDP-DG(i-12:0/i-14:0) + Glycerol 3-phosphate => PGP(i-12:0/i-14:0) + Cytidine monophosphate; enzyme: CDP-diacylglycerol--glycerol-3-phosphate 3-phosphatidyltransferase, mitochondrial (PGS1)

Proteins
Glycerol-3-phosphate dehydrogenase [NAD(+)], cytoplasmic (GPD1, P21695); 1-Acyl-sn-glycerol-3-phosphate acyltransferase epsilon (AGPAT5, Q9NUQ2); Phosphatidate cytidylyltransferase 2 (CDS2, O95674); CDP-diacylglycerol--glycerol-3-phosphate 3-phosphatidyltransferase, mitochondrial (PGS1, Q32NB8); Phosphatidylglycerophosphatase and protein-tyrosine phosphatase 1 (PTPMT1, Q8WUK0); Cardiolipin synthase (CRLS1, Q9UJA2); Glycerol-3-phosphate acyltransferase

Genes in the diagram
GPAM

Metabolites
CDP-DG(a-15:0/i-16:0); CDP-DG(i-12:0/i-14:0); Coenzyme A; Cytidine monophosphate; Cytidine triphosphate; Dihydroxyacetone phosphate; Glycerol 3-phosphate; Hydrogen Ion; Isododecanoyl-CoA; Isotetradecanoyl-CoA; LysoPA(i-12:0/0:0); NAD; NADH; PA(i-12:0/i-14:0); PG(16:0/16:0); PGP(i-12:0/i-14:0); Phosphate; Pyrophosphate; Water

References
PMID 16678169, PMID 21173190, PMID 22409430, PMID 16460752, PMID 24549054, PMID 7772607, PMID 14702039, PMID 17974005